Toluene degradation in Geobacillus thermoglucosidasius (strain C56-YS93)
Subsystem of Path2Models BMID000000141669, a genome-scale metabolic model of Geobacillus thermoglucosidasius (strain C56-YS93). It holds 2 reactions and 5 genes.
The model assigns no subsystems; reactions are grouped by the KEGG pathway of their KEGG reaction, so a group may be only a fragment of its pathway. Arrows are two-way because the pipeline did not curate directions.

reaction | equation | compartment | EC | gene rule | PMID
MNXR988_i: Benzaldehyde:NAD+ oxidoreductase | H2O + benzaldehyde + NAD(+) <=> 2 H(+) + NADH(2-) + benzoate | intracellular | 1.17.1.4, 1.2.1.21, 1.2.1.24, 1.2.1.28, 1.2.1.29, 1.2.1.3, 1.2.1.36, 1.2.1.39, 1.2.1.5, 1.2.1.64, 1.5.1.12 | MetaCyc_GHH3_3022_MONOMER | -
MNXR16220_i: R05599 | H2O + (E)-2-benzylidenesuccinyl-CoA(5-) <=> 2-carboxymethyl-3-hydroxyphenylpropionyl-CoA | intracellular | 4.2.1.- | MetaCyc_GHH3_1627_MONOMER or MetaCyc_GHH3_1628_MONOMER or MetaCyc_GHH3_2336_MONOMER or MetaCyc_GHH3_2858_MONOMER | -

Genes: MetaCyc_GHH3_3022_MONOMER, MetaCyc_GHH3_1627_MONOMER, MetaCyc_GHH3_1628_MONOMER, MetaCyc_GHH3_2336_MONOMER, MetaCyc_GHH3_2858_MONOMER